1313.39228 (emmamglass/PATHGENN): Nitrotoluene degradation
Organism: an organism or community that the file does not name
4 reactions and 2 genes.
The model file names no subsystems; reactions are grouped by the subsystem or pathway that their identifiers have in BiGG, VMH, KEGG or MetaCyc, so a group may be only a fragment of its pathway.
Gene identifiers with a prefix, such as pbm:CL52_14600, appear to be sequence matches in KEGG and can belong to other species.

1. R09233 (rxn16095_c), EC 1.14.12.-, 1.14.12.24
   2,4-DNT + NADH + O2 + H+ <-> 4-Methyl-5-nitrocatechol + NAD + Nitrite  (cytosol)
   Genes: pbm:CL52_14600

2. rxn07804 (rxn07804_c), EC 1.-.-.-
   Trinitrotoluene + 2 NADPH + 2 H+ <-> 4-Hydroxylamino-2,6-dinitrotoluene + H2O + 2 NADP  (cytosol)
   Genes: ccyn:CGC48_05255

3. rxn07807 (rxn07807_c), EC 1.-.-.-
   2 NADH + 2 H+ + Trinitrotoluene <-> H2O + 2 NAD + 4-Hydroxylamino-2,6-dinitrotoluene  (cytosol)
   Genes: ccyn:CGC48_05255

4. rxn07832 (rxn07832_c), EC 1.-.-.-
   2 NADH + 2 H+ + Trinitrotoluene <-> 2-Hydroxylamino-4,6-dinitrotoluene + H2O + 2 NAD  (cytosol)
   Genes: ccyn:CGC48_05255